pyrimidine deoxyribonucleotides de novo biosynthesis I in an organism or community that the file does not name
Subsystem of Andres (Talon-Jost/SynCom), a genome-scale metabolic model of an organism or community that the file does not name. It holds 50 reactions and 20 genes.

reaction | equation | compartment | EC | gene rule | PMID
rxn00062_c0: ATP phosphohydrolase (protein-secreting) | H2O + ATP => Phosphate + H+ + ADP | cytosol | 7.1.2.2, 3.6.3.14 | (gnl_DSMZ_unitig_0_quiver_consensus_7077876_7076503 and gnl_DSMZ_unitig_0_quiver_consensus_7080359_7078818) or gnl_DSMZ_unitig_0_quiver_consensus_2115444_2116871 or gnl_DSMZ_unitig_0_quiver_consensus_2333327_2332257 or gnl_DSMZ_unitig_0_quiver_consensus_3968012_3969043 or gnl_DSMZ_unitig_0_quiver_consensus_5274954_5273797 or gnl_DSMZ_unitig_0_quiver_consensus_617053_618723 or gnl_DSMZ_unitig_0_quiver_consensus_6377937_6376900 or gnl_DSMZ_unitig_0_quiver_consensus_6694110_6693061 or gnl_DSMZ_unitig_0_quiver_consensus_6935886_6935041 | -
rxn00076_c0: NAD+ phosphohydrolase | H2O + NAD => 2 H+ + AMP + Nicotinamide ribonucleotide | cytosol | 3.6.1.22 | gnl_DSMZ_unitig_0_quiver_consensus_1038690_1039283 or gnl_DSMZ_unitig_0_quiver_consensus_3010498_3011316 or gnl_DSMZ_unitig_0_quiver_consensus_6864770_6865219 | -
rxn00107_c0: ATP:2'-deoxy-5-hydroxymethylcytidine-5'-diphosphate phosphotransferase | ATP + 2'-Deoxy-5-hydroxymethylcytidine-5'-diphosphate <=> ADP + 2'-Deoxy-5-hydroxymethylcytidine-5'-triphosphate | cytosol | 2.7.4.6 | gnl_DSMZ_unitig_0_quiver_consensus_5731368_5730946 | -
rxn00117_c0: ATP:UDP phosphotransferase | ATP + UDP <=> ADP + UTP | cytosol | 2.7.4.6 | gnl_DSMZ_unitig_0_quiver_consensus_5731368_5730946 | -
rxn00120_c0: UTP phosphohydrolase | H2O + UTP => Phosphate + H+ + UDP | cytosol | 3.6.1.15 | - | -
rxn00463_c0: Uridine triphosphate pyrophosphohydrolase | H2O + UTP => PPi + 2 H+ + UMP | cytosol | 3.6.1.23, 3.6.1.9, 3.6.1.19 | gnl_DSMZ_unitig_0_quiver_consensus_1038690_1039283 or gnl_DSMZ_unitig_0_quiver_consensus_6864770_6865219 | -
rxn00121_c0: FAD nucleotidohydrolase | H2O + FAD => 2 H+ + AMP + FMN | cytosol | 3.6.1.23, 3.6.1.9, 3.6.1.19 | gnl_DSMZ_unitig_0_quiver_consensus_1038690_1039283 or gnl_DSMZ_unitig_0_quiver_consensus_6864770_6865219 | -
rxn11007_c0: TMDSf | 5-10-Methylenetetrahydrofolate + dUMP + FMNH2 <=> H+ + FMN + Tetrahydrofolate + dTMP | cytosol | 2.1.1.45 | gnl_DSMZ_unitig_0_quiver_consensus_6664843_6663875 | -
rxn01513_c0: ATP:dTMP phosphotransferase | H+ + ATP + dTMP <=> ADP + dTDP | cytosol | 2.7.4.12, 2.7.4.13, 2.7.4.9 | gnl_DSMZ_unitig_0_quiver_consensus_1971848_1972477 or gnl_DSMZ_unitig_0_quiver_consensus_6871775_6872386 | -
rxn01512_c0: ATP:dTDP phosphotransferase | ATP + dTDP <=> ADP + TTP | cytosol | 2.7.4.6 | gnl_DSMZ_unitig_0_quiver_consensus_5731368_5730946 | -
rxn38189_c0: NUCLEOSIDE-TRIPHOSPHATASE-RXN | H2O + TTP => Phosphate + H+ + dTDP | cytosol | 3.6.1.15 | - | -
rxn00212_c0: UDP-glucose glucophosphohydrolase | H2O + UDP-glucose => 2 H+ + UMP + Glucose-1-phosphate | cytosol | 3.6.1.23, 3.6.1.9, 3.6.1.19 | gnl_DSMZ_unitig_0_quiver_consensus_1038690_1039283 or gnl_DSMZ_unitig_0_quiver_consensus_6864770_6865219 | -
rxn00237_c0: ATP:GDP phosphotransferase | ATP + GDP <=> ADP + GTP | cytosol | 2.7.4.6 | gnl_DSMZ_unitig_0_quiver_consensus_5731368_5730946 | -
rxn00241_c0: GTP phosphohydrolase (vesicle-releasing) | H2O + GTP => Phosphate + H+ + GDP | cytosol | 3.6.1.15 | - | -
rxn00301_c0: GTP diphosphohydrolase (diphosphate-forming) | H2O + GTP => PPi + 2 H+ + GMP | cytosol | 3.6.1.23, 3.6.1.9, 3.6.1.19 | gnl_DSMZ_unitig_0_quiver_consensus_1038690_1039283 or gnl_DSMZ_unitig_0_quiver_consensus_6864770_6865219 | -
rxn00359_c0: 3'-phosphoadenylyl-sulfate sulfohydrolase | H2O + 3-phosphoadenylylsulfate => 2 H+ + Adenosine 3-5-bisphosphate + Sulfate | cytosol | 3.6.1.23, 3.6.1.9, 3.6.1.19 | gnl_DSMZ_unitig_0_quiver_consensus_1038690_1039283 or gnl_DSMZ_unitig_0_quiver_consensus_6864770_6865219 | -
rxn00436_c0: Thiamin diphosphate phosphohydrolase | H2O + TPP => Phosphate + 2 H+ + Thiamine phosphate | cytosol | 3.6.1.15 | - | -
rxn01962_c0: XTP pyrophosphohydrolase | H2O + XTP => PPi + 2 H+ + XMP | cytosol | 3.6.1.23, 3.6.1.9, 3.6.1.19 | gnl_DSMZ_unitig_0_quiver_consensus_1038690_1039283 or gnl_DSMZ_unitig_0_quiver_consensus_6864770_6865219 | -
rxn02154_c0: Deamino-NAD+ nucleotidohydrolase | H2O + Deamido-NAD => 2 H+ + AMP + Nicotinate ribonucleotide | cytosol | 3.6.1.22 | gnl_DSMZ_unitig_0_quiver_consensus_1038690_1039283 or gnl_DSMZ_unitig_0_quiver_consensus_3010498_3011316 or gnl_DSMZ_unitig_0_quiver_consensus_6864770_6865219 | -
rxn02176_c0: Dephospho-CoA nucleotidohydrolase | H2O + Dephospho-CoA => 2 H+ + AMP + Phosphopantetheine | cytosol | 3.6.1.23, 3.6.1.9, 3.6.1.19 | gnl_DSMZ_unitig_0_quiver_consensus_1038690_1039283 or gnl_DSMZ_unitig_0_quiver_consensus_6864770_6865219 | -
rxn05763_c0: Dinucleotide nucleotidohydrolase | H2O + Dinucleotide => 2 Mononucleotide | cytosol | 3.6.1.23, 3.6.1.9, 3.6.1.19 | gnl_DSMZ_unitig_0_quiver_consensus_1038690_1039283 or gnl_DSMZ_unitig_0_quiver_consensus_6864770_6865219 | -
rxn09012_c0: nucleoside-triphosphatase (XTP) | H2O + XTP => Phosphate + H+ + XDP | cytosol | 3.6.1.15 | - | -
rxn11771_c0: inosine triphosphate pyrophosphatase | H2O + 6-Thioinosine-5'-triphosphate => PPi + H+ + 6-Thioinosine 5'-monophosphate | cytosol | 3.6.1.23, 3.6.1.9, 3.6.1.19 | gnl_DSMZ_unitig_0_quiver_consensus_1038690_1039283 or gnl_DSMZ_unitig_0_quiver_consensus_6864770_6865219 | -
rxn00238_c0: ATP:nucleoside-diphosphate phosphotransferase | ATP + NDP <=> ADP + NTP | cytosol | 2.7.4.6 | gnl_DSMZ_unitig_0_quiver_consensus_5731368_5730946 | -
rxn01666_c0: NTP phosphohydrolase | H2O + NTP => Phosphate + H+ + NDP | cytosol | 3.6.1.15 | - | -
rxn00408_c0: CTP phosphohydrolase | H2O + CTP => Phosphate + H+ + CDP | cytosol | 3.6.1.15 | - | -
rxn00409_c0: ATP:CDP phosphotransferase | ATP + CDP <=> ADP + CTP | cytosol | 2.7.4.6 | gnl_DSMZ_unitig_0_quiver_consensus_5731368_5730946 | -
rxn06076_c0: 2'-Deoxycytidine diphosphate:oxidized-thioredoxin 2'-oxidoreductase | CDP + trdrd => H2O + dCDP + trdox | cytosol | 1.17.4.1 | (gnl_DSMZ_unitig_0_quiver_consensus_3992318_3991287 or gnl_DSMZ_unitig_0_quiver_consensus_5191524_5192549) and gnl_DSMZ_unitig_0_quiver_consensus_5140809_5143121 | -
rxn01673_c0: ATP:dCDP phosphotransferase | ATP + dCDP <=> ADP + dCTP | cytosol | 2.7.4.6 | gnl_DSMZ_unitig_0_quiver_consensus_5731368_5730946 | -
rxn10584_c0: nucleoside triphosphate phosphohydrolase | H2O + dCTP => Phosphate + H+ + dCDP | cytosol | 3.6.1.15 | - | -
rxn06641_c0: 2'-Deoxyribonucleoside diphosphate:oxidized-thioredoxin 2'-oxidoreductase | H2O + trdox + 2'-Deoxyribonucleoside diphosphate <=> trdrd + Ribonucleoside diphosphate | cytosol | 1.17.4.1 | (gnl_DSMZ_unitig_0_quiver_consensus_3992318_3991287 or gnl_DSMZ_unitig_0_quiver_consensus_5191524_5192549) and gnl_DSMZ_unitig_0_quiver_consensus_5140809_5143121 | -
rxn05231_c0: 2'-Deoxyadenosine 5'-diphosphate:oxidized-thioredoxin 2'-oxidoreductase | ADP + trdrd => H2O + dADP + trdox | cytosol | 1.17.4.1 | (gnl_DSMZ_unitig_0_quiver_consensus_3992318_3991287 or gnl_DSMZ_unitig_0_quiver_consensus_5191524_5192549) and gnl_DSMZ_unitig_0_quiver_consensus_5140809_5143121 | -
rxn00839_c0: ATP:dADP phosphotransferase | ATP + dADP <=> ADP + dATP | cytosol | 2.7.4.6 | gnl_DSMZ_unitig_0_quiver_consensus_5731368_5730946 | -
rxn10583_c0: nucleoside triphosphate phosphohydrolase | H2O + dATP => Phosphate + H+ + dADP | cytosol | 3.6.1.15 | - | -
rxn05233_c0: 2'-Deoxyguanosine 5'-diphosphate:oxidized-thioredoxin 2'-oxidoreductase | GDP + trdrd => H2O + dGDP + trdox | cytosol | 1.17.4.1 | (gnl_DSMZ_unitig_0_quiver_consensus_3992318_3991287 or gnl_DSMZ_unitig_0_quiver_consensus_5191524_5192549) and gnl_DSMZ_unitig_0_quiver_consensus_5140809_5143121 | -
rxn01353_c0: ATP:dGDP phosphotransferase | ATP + dGDP <=> ADP + dGTP | cytosol | 2.7.4.6 | gnl_DSMZ_unitig_0_quiver_consensus_5731368_5730946 | -
rxn01351_c0: 2'-Deoxyguanosine 5'-triphosphate diphosphohydrolase | H2O + dGTP => PPi + 2 H+ + dGMP | cytosol | 3.6.1.23, 3.6.1.9, 3.6.1.19 | gnl_DSMZ_unitig_0_quiver_consensus_1038690_1039283 or gnl_DSMZ_unitig_0_quiver_consensus_6864770_6865219 | -
rxn09516_c0: nucleoside triphosphate phosphohydrolase | H2O + dGTP => Phosphate + H+ + dGDP | cytosol | 3.6.1.15 | - | -
rxn06075_c0: 2'-Deoxyuridine 5'-diphosphate:oxidized-thioredoxin 2'-oxidoreductase | UDP + trdrd => H2O + dUDP + trdox | cytosol | 1.17.4.1 | (gnl_DSMZ_unitig_0_quiver_consensus_3992318_3991287 or gnl_DSMZ_unitig_0_quiver_consensus_5191524_5192549) and gnl_DSMZ_unitig_0_quiver_consensus_5140809_5143121 | -
rxn01517_c0: ATP:dUMP phosphotransferase | H+ + ATP + dUMP <=> ADP + dUDP | cytosol | 2.7.4.12, 2.7.4.13, 2.7.4.9 | gnl_DSMZ_unitig_0_quiver_consensus_1971848_1972477 | -
rxn01678_c0: ATP:dUDP phosphotransferase | ATP + dUDP <=> ADP + dUTP | cytosol | 2.7.4.6 | gnl_DSMZ_unitig_0_quiver_consensus_5731368_5730946 | -
rxn01519_c0: dUTP nucleotidohydrolase | H2O + dUTP => PPi + 2 H+ + dUMP | cytosol | 3.6.1.23, 3.6.1.9, 3.6.1.19 | gnl_DSMZ_unitig_0_quiver_consensus_1038690_1039283 or gnl_DSMZ_unitig_0_quiver_consensus_6864770_6865219 | -
rxn01520_c0: 5,10-Methylenetetrahydrofolate:dUMP C-methyltransferase | 5-10-Methylenetetrahydrofolate + dUMP => Dihydrofolate + dTMP | cytosol | 2.1.1.45 | gnl_DSMZ_unitig_0_quiver_consensus_6664843_6663875 | -
rxn01677_c0: dUTP nucleotidohydrolase | H2O + dUTP => Phosphate + H+ + dUDP | cytosol | 3.6.1.15 | - | -
rxn00513_c0: ITP phosphohydrolase | H2O + ITP => Phosphate + H+ + IDP | cytosol | 3.6.1.15 | - | -
rxn00515_c0: ATP:IDP phosphotransferase | ATP + IDP <=> ADP + ITP | cytosol | 2.7.4.6 | gnl_DSMZ_unitig_0_quiver_consensus_5731368_5730946 | -
rxn00514_c0: Inosine 5'-triphosphate pyrophosphohydrolase | H2O + ITP => PPi + 2 H+ + IMP | cytosol | 3.6.1.23, 3.6.1.9, 3.6.1.19 | gnl_DSMZ_unitig_0_quiver_consensus_1038690_1039283 or gnl_DSMZ_unitig_0_quiver_consensus_6864770_6865219 | -
rxn02517_c0: ATP:dIDP phosphotransferase | ATP + dIDP <=> ADP + dITP | cytosol | 2.7.4.6 | gnl_DSMZ_unitig_0_quiver_consensus_5731368_5730946 | -
rxn02518_c0: 2'-Deoxyinosine-5'-triphosphate pyrophosphohydrolase | H2O + dITP => PPi + 2 H+ + dIMP | cytosol | 3.6.1.23, 3.6.1.9, 3.6.1.19 | gnl_DSMZ_unitig_0_quiver_consensus_1038690_1039283 or gnl_DSMZ_unitig_0_quiver_consensus_6864770_6865219 | -
rxn09011_c0: nucleoside-triphosphatase (dITP) | H2O + dITP => Phosphate + H+ + dIDP | cytosol | 3.6.1.15 | - | -

Genes: gnl_DSMZ_unitig_0_quiver_consensus_7077876_7076503, gnl_DSMZ_unitig_0_quiver_consensus_7080359_7078818, gnl_DSMZ_unitig_0_quiver_consensus_2115444_2116871, gnl_DSMZ_unitig_0_quiver_consensus_2333327_2332257, gnl_DSMZ_unitig_0_quiver_consensus_3968012_3969043, gnl_DSMZ_unitig_0_quiver_consensus_5274954_5273797, gnl_DSMZ_unitig_0_quiver_consensus_617053_618723, gnl_DSMZ_unitig_0_quiver_consensus_6377937_6376900, gnl_DSMZ_unitig_0_quiver_consensus_6694110_6693061, gnl_DSMZ_unitig_0_quiver_consensus_6935886_6935041, gnl_DSMZ_unitig_0_quiver_consensus_1038690_1039283, gnl_DSMZ_unitig_0_quiver_consensus_3010498_3011316, gnl_DSMZ_unitig_0_quiver_consensus_6864770_6865219, gnl_DSMZ_unitig_0_quiver_consensus_5731368_5730946, gnl_DSMZ_unitig_0_quiver_consensus_1971848_1972477, gnl_DSMZ_unitig_0_quiver_consensus_6871775_6872386, gnl_DSMZ_unitig_0_quiver_consensus_6664843_6663875, gnl_DSMZ_unitig_0_quiver_consensus_3992318_3991287, gnl_DSMZ_unitig_0_quiver_consensus_5191524_5192549, gnl_DSMZ_unitig_0_quiver_consensus_5140809_5143121